Metabolic pathways - Winkia neuii subsp. anitrata (part 1 of 4)
KEGG pathway wne01100
Organism: Winkia neuii subsp. anitrata (Prokaryotes > Bacteria > Actinomycetota > Winkia)
Derived from the reference map by orthology, which does not show that the pathway is active here.
Only part of this genome's gene assignments is listed here.
Class: Pathway map

[De novo purine biosynthesis, PRPP + glutamine => IMP (module M00048, complete in this genome)]
1) 5-Phospho-alpha-D-ribose 1-diphosphate + L-Glutamine <=> 5-Phosphoribosylamine. 5-Phosphoribosylamine + Diphosphate + L-Glutamate <=> L-Glutamine + 5-Phospho-alpha-D-ribose 1-diphosphate + H2O (R01072, EC 2.4.2.14). Catalysed by amidophosphoribosyltransferase: purF (PIG85_09205).
2) 5-Phosphoribosylamine <=> 5'-Phosphoribosylglycinamide. ATP + 5-Phosphoribosylamine + Glycine <=> ADP + Orthophosphate + 5'-Phosphoribosylglycinamide (R04144, EC 6.3.4.13). Catalysed by phosphoribosylamine---glycine ligase: purD (PIG85_01570).
3) 5'-Phosphoribosylglycinamide <=> 5'-Phosphoribosyl-N-formylglycinamide. 10-Formyltetrahydrofolate + 5'-Phosphoribosylglycinamide <=> Tetrahydrofolate + 5'-Phosphoribosyl-N-formylglycinamide (R04325, EC 2.1.2.2). Catalysed by phosphoribosylglycinamide formyltransferase 1: purN (PIG85_02560). Alternatively: Formate + ATP + 5'-Phosphoribosylglycinamide <=> ADP + Orthophosphate + 5'-Phosphoribosyl-N-formylglycinamide (R06974, EC 6.3.1.21). Catalysed by phosphoribosylglycinamide formyltransferase 2: purT (PIG85_02330).
4) 5'-Phosphoribosyl-N-formylglycinamide <=> 2-(Formamido)-N1-(5'-phosphoribosyl)acetamidine. ATP + 5'-Phosphoribosyl-N-formylglycinamide + L-Glutamine + H2O <=> ADP + Orthophosphate + 2-(Formamido)-N1-(5'-phosphoribosyl)acetamidine + L-Glutamate (R04463, EC 6.3.5.3). Catalysed by phosphoribosylformylglycinamidine synthase subunit PurS: PIG85_01595; phosphoribosylformylglycinamidine synthase subunit PurQ / glutaminase: purQ (PIG85_01600); phosphoribosylformylglycinamidine synthase subunit PurL: purL (PIG85_01605).
5) 2-(Formamido)-N1-(5'-phosphoribosyl)acetamidine <=> Aminoimidazole ribotide. ATP + 2-(Formamido)-N1-(5'-phosphoribosyl)acetamidine <=> ADP + Orthophosphate + Aminoimidazole ribotide (R04208, EC 6.3.3.1). Catalysed by phosphoribosylformylglycinamidine cyclo-ligase: purM (PIG85_09200).
6) Aminoimidazole ribotide <=> 5-Carboxyamino-1-(5-phospho-D-ribosyl)imidazole. ATP + Aminoimidazole ribotide + HCO3- <=> ADP + Orthophosphate + 5-Carboxyamino-1-(5-phospho-D-ribosyl)imidazole (R07404, EC 6.3.4.18). Catalysed by 5-(carboxyamino)imidazole ribonucleotide synthase: PIG85_03470.
7) 5-Carboxyamino-1-(5-phospho-D-ribosyl)imidazole <=> 1-(5-Phospho-D-ribosyl)-5-amino-4-imidazolecarboxylate (R07405, EC 5.4.99.18). Catalysed by 5-(carboxyamino)imidazole ribonucleotide mutase: purE (PIG85_03475).
8) 1-(5-Phospho-D-ribosyl)-5-amino-4-imidazolecarboxylate <=> 1-(5'-Phosphoribosyl)-5-amino-4-(N-succinocarboxamide)-imidazole. ATP + 1-(5-Phospho-D-ribosyl)-5-amino-4-imidazolecarboxylate + L-Aspartate <=> ADP + Orthophosphate + 1-(5'-Phosphoribosyl)-5-amino-4-(N-succinocarboxamide)-imidazole (R04591, EC 6.3.2.6). Catalysed by phosphoribosylaminoimidazole-succinocarboxamide synthase: PIG85_01590.
9) 1-(5'-Phosphoribosyl)-5-amino-4-(N-succinocarboxamide)-imidazole <=> 1-(5'-Phosphoribosyl)-5-amino-4-imidazolecarboxamide. 1-(5'-Phosphoribosyl)-5-amino-4-(N-succinocarboxamide)-imidazole <=> Fumarate + 1-(5'-Phosphoribosyl)-5-amino-4-imidazolecarboxamide (R04559, EC 4.3.2.2). Catalysed by adenylosuccinate lyase: purB (PIG85_10435).
10) 1-(5'-Phosphoribosyl)-5-amino-4-imidazolecarboxamide <=> 1-(5'-Phosphoribosyl)-5-formamido-4-imidazolecarboxamide. 10-Formyltetrahydrofolate + 1-(5'-Phosphoribosyl)-5-amino-4-imidazolecarboxamide <=> Tetrahydrofolate + 1-(5'-Phosphoribosyl)-5-formamido-4-imidazolecarboxamide (R04560, EC 2.1.2.3). Catalysed by phosphoribosylaminoimidazolecarboxamide formyltransferase / IMP cyclohydrolase: PIG85_02570.
11) 1-(5'-Phosphoribosyl)-5-formamido-4-imidazolecarboxamide <=> IMP. IMP + H2O <=> 1-(5'-Phosphoribosyl)-5-formamido-4-imidazolecarboxamide (R01127, EC 3.5.4.10). Catalysed by phosphoribosylaminoimidazolecarboxamide formyltransferase / IMP cyclohydrolase: PIG85_02570.

[Glycolysis (Embden-Meyerhof pathway), glucose => pyruvate (module M00001, complete in this genome)]
1) alpha-D-Glucose <=> alpha-D-Glucose 6-phosphate. Polyphosphate + alpha-D-Glucose <=> Polyphosphate + alpha-D-Glucose 6-phosphate (R02189, EC 2.7.1.63). Catalysed by polyphosphate glucokinase: PIG85_02965, PIG85_04760.
2) alpha-D-Glucose 6-phosphate <=> D-Fructose 6-phosphate (R13199, EC 5.3.1.9). Catalysed by glucose-6-phosphate isomerase: pgi (PIG85_03280).
3) D-Fructose 6-phosphate <=> D-Fructose 1,6-bisphosphate. ATP + D-Fructose 6-phosphate <=> ADP + D-Fructose 1,6-bisphosphate (R00756, EC 2.7.1.11). Catalysed by 6-phosphofructokinase 1: PIG85_03275; ATP-dependent phosphofructokinase / diphosphate-dependent phosphofructokinase: PIG85_03025.
4) D-Fructose 1,6-bisphosphate <=> Glycerone phosphate + D-Glyceraldehyde 3-phosphate (R01068, EC 4.1.2.13). Catalysed by fructose-bisphosphate aldolase, class II: fbaA (PIG85_02115), PIG85_02160.
5) Glycerone phosphate <=> D-Glyceraldehyde 3-phosphate. D-Glyceraldehyde 3-phosphate <=> Glycerone phosphate (R01015, EC 5.3.1.1). Catalysed by triosephosphate isomerase (TIM): tpiA (PIG85_06045).
6) D-Glyceraldehyde 3-phosphate <=> 3-Phospho-D-glyceroyl phosphate. D-Glyceraldehyde 3-phosphate + Orthophosphate + NAD+ <=> 3-Phospho-D-glyceroyl phosphate + NADH + H+ (R01061, EC 1.2.1.12). Catalysed by glyceraldehyde 3-phosphate dehydrogenase (phosphorylating): gap (PIG85_06055).
7) 3-Phospho-D-glyceroyl phosphate <=> 3-Phospho-D-glycerate. ATP + 3-Phospho-D-glycerate <=> ADP + 3-Phospho-D-glyceroyl phosphate (R01512, EC 2.7.2.3). Catalysed by phosphoglycerate kinase: PIG85_06050.
8) 3-Phospho-D-glycerate <=> 2-Phospho-D-glycerate. 2-Phospho-D-glycerate <=> 3-Phospho-D-glycerate (R01518, EC 5.4.2.11). Catalysed by 2,3-bisphosphoglycerate-dependent phosphoglycerate mutase: PIG85_00655.
9) 2-Phospho-D-glycerate <=> Phosphoenolpyruvate. 2-Phospho-D-glycerate <=> Phosphoenolpyruvate + H2O (R00658, EC 4.2.1.11). Catalysed by enolase 1/2/3: eno (PIG85_08070).
10) Phosphoenolpyruvate <=> Pyruvate. ATP + Pyruvate <=> ADP + Phosphoenolpyruvate (R00200, EC 2.7.1.40). Catalysed by pyruvate kinase: pyk (PIG85_05180).

[Deoxyribonucleotide biosynthesis, ADP/GDP/CDP/UDP => dATP/dGTP/dCTP/dUTP (module M00053, complete in this genome)]
1) ADP <=> dADP. dADP + Thioredoxin disulfide + H2O <=> Thioredoxin + ADP (R02017, EC 1.17.4.1). Catalysed by ribonucleoside-diphosphate reductase alpha chain: nrdE (PIG85_00515); ribonucleoside-diphosphate reductase beta chain: nrdF (PIG85_00840).
2) dADP <=> dATP. ATP + dADP <=> ADP + dATP (R01137, EC 2.7.4.6). Catalysed by nucleoside-diphosphate kinase: ndk (PIG85_06850).
3) New starting compound: GDP <=> dGDP. dGDP + Thioredoxin disulfide + H2O <=> GDP + Thioredoxin (R02019, EC 1.17.4.1). Catalysed by ribonucleoside-diphosphate reductase alpha chain: nrdE; ribonucleoside-diphosphate reductase beta chain: nrdF.
4) dGDP <=> dGTP. ATP + dGDP <=> ADP + dGTP (R01857, EC 2.7.4.6). Catalysed by nucleoside-diphosphate kinase: ndk.
5) New starting compound: CDP <=> dCDP. dCDP + Thioredoxin disulfide + H2O <=> Thioredoxin + CDP (R02024, EC 1.17.4.1). Catalysed by ribonucleoside-diphosphate reductase alpha chain: nrdE; ribonucleoside-diphosphate reductase beta chain: nrdF.
6) dCDP <=> dCTP. ATP + dCDP <=> ADP + dCTP (R02326, EC 2.7.4.6). Catalysed by nucleoside-diphosphate kinase: ndk.
7) New starting compound: UDP <=> dUDP. dUDP + Thioredoxin disulfide + H2O <=> Thioredoxin + UDP (R02018, EC 1.17.4.1). Catalysed by ribonucleoside-diphosphate reductase alpha chain: nrdE; ribonucleoside-diphosphate reductase beta chain: nrdF.
8) dUDP <=> dUTP. ATP + dUDP <=> ADP + dUTP (R02331, EC 2.7.4.6). Catalysed by nucleoside-diphosphate kinase: ndk.

[Lysine biosynthesis, DAP dehydrogenase pathway, aspartate => lysine (module M00526, complete in this genome)]
1) L-Aspartate <=> 4-Phospho-L-aspartate. ATP + L-Aspartate <=> ADP + 4-Phospho-L-aspartate (R00480, EC 2.7.2.4). Catalysed by aspartate kinase: PIG85_01560.
2) 4-Phospho-L-aspartate <=> L-Aspartate 4-semialdehyde. L-Aspartate 4-semialdehyde + Orthophosphate + NADP+ <=> 4-Phospho-L-aspartate + NADPH + H+ (R02291, EC 1.2.1.11). Catalysed by aspartate-semialdehyde dehydrogenase: PIG85_01565.
3) L-Aspartate 4-semialdehyde <=> (2S,4S)-4-Hydroxy-2,3,4,5-tetrahydrodipicolinate. L-Aspartate 4-semialdehyde + Pyruvate <=> (2S,4S)-4-Hydroxy-2,3,4,5-tetrahydrodipicolinate + H2O (R10147, EC 4.3.3.7). Catalysed by 4-hydroxy-tetrahydrodipicolinate synthase: dapA (PIG85_06620), PIG85_09840.
4) (2S,4S)-4-Hydroxy-2,3,4,5-tetrahydrodipicolinate <=> 2,3,4,5-Tetrahydrodipicolinate. 2,3,4,5-Tetrahydrodipicolinate + NAD+ + H2O <=> (2S,4S)-4-Hydroxy-2,3,4,5-tetrahydrodipicolinate + NADH + H+ (R04198, EC 1.17.1.8). Catalysed by 4-hydroxy-tetrahydrodipicolinate reductase: dapB (PIG85_06630). Alternatively: 2,3,4,5-Tetrahydrodipicolinate + NADP+ + H2O <=> (2S,4S)-4-Hydroxy-2,3,4,5-tetrahydrodipicolinate + NADPH + H+ (R04199, EC 1.17.1.8). Catalysed by 4-hydroxy-tetrahydrodipicolinate reductase: dapB.
5) 2,3,4,5-Tetrahydrodipicolinate <=> L-2-Amino-6-oxoheptanedioate. L-2-Amino-6-oxoheptanedioate <=> 2,3,4,5-Tetrahydrodipicolinate + H2O (R04336). Non-enzymatic.
6) L-2-Amino-6-oxoheptanedioate <=> meso-2,6-Diaminoheptanedioate. meso-2,6-Diaminoheptanedioate + NADP+ + H2O <=> L-2-Amino-6-oxoheptanedioate + Ammonia + NADPH + H+ (R02755, EC 1.4.1.16). Catalysed by diaminopimelate dehydrogenase: PIG85_04410.
7) meso-2,6-Diaminoheptanedioate <=> L-Lysine. meso-2,6-Diaminoheptanedioate <=> L-Lysine + CO2 (R00451, EC 4.1.1.20). Catalysed by diaminopimelate decarboxylase: lysA (PIG85_04125).

[Threonine biosynthesis, aspartate => homoserine => threonine (module M00018, complete in this genome)]
1) L-Aspartate <=> 4-Phospho-L-aspartate. Reaction R00480 (PIG85_01560), as in step 1 of module M00526.
2) 4-Phospho-L-aspartate <=> L-Aspartate 4-semialdehyde. Reaction R02291 (PIG85_01565), as in step 2 of module M00526.
3) L-Aspartate 4-semialdehyde <=> L-Homoserine. L-Homoserine + NAD+ <=> L-Aspartate 4-semialdehyde + NADH + H+ (R01773, EC 1.1.1.3). Catalysed by homoserine dehydrogenase: PIG85_04130. Alternatively: L-Homoserine + NADP+ <=> L-Aspartate 4-semialdehyde + NADPH + H+ (R01775, EC 1.1.1.3). Catalysed by homoserine dehydrogenase: PIG85_04130.
4) L-Homoserine <=> O-Phospho-L-homoserine. ATP + L-Homoserine <=> ADP + O-Phospho-L-homoserine (R01771, EC 2.7.1.39). Catalysed by homoserine kinase: thrB (PIG85_04135).
5) O-Phospho-L-homoserine <=> L-Threonine. O-Phospho-L-homoserine + H2O <=> L-Threonine + Orthophosphate (R01466, EC 4.2.3.1). Catalysed by threonine synthase: thrC (PIG85_06890).

[Guanine ribonucleotide biosynthesis, IMP => GDP,GTP (module M00050, complete in this genome)]
1) IMP <=> Xanthosine 5'-phosphate. IMP + NAD+ + H2O <=> Xanthosine 5'-phosphate + NADH + H+ (R01130, EC 1.1.1.205). Catalysed by IMP dehydrogenase: guaB (PIG85_03255).
2) Xanthosine 5'-phosphate <=> GMP. ATP + Xanthosine 5'-phosphate + Ammonia <=> AMP + Diphosphate + GMP (R01230, EC 6.3.5.2). Catalysed by GMP synthase (glutamine-hydrolysing): guaA (PIG85_02645). Alternatively: ATP + Xanthosine 5'-phosphate + L-Glutamine + H2O <=> AMP + Diphosphate + GMP + L-Glutamate (R01231, EC 6.3.5.2). Catalysed by GMP synthase (glutamine-hydrolysing): guaA.
3) GMP <=> GDP. ATP + GMP <=> ADP + GDP (R00332, EC 2.7.4.8). Catalysed by guanylate kinase: gmk (PIG85_05545).
4) GDP <=> GTP. ATP + GDP <=> ADP + GTP (R00330, EC 2.7.4.6). Catalysed by nucleoside-diphosphate kinase: ndk.

[Pentose phosphate pathway, non-oxidative phase, fructose-6P => ribose-5P (module M00007, complete in this genome)]
1) D-Fructose 6-phosphate + D-Glyceraldehyde 3-phosphate <=> D-Erythrose 4-phosphate + D-Xylulose 5-phosphate (R01067, EC 2.2.1.1). Catalysed by transketolase: tkt (PIG85_06015).
2) D-Erythrose 4-phosphate + D-Fructose 6-phosphate <=> Sedoheptulose 7-phosphate + D-Glyceraldehyde 3-phosphate. Sedoheptulose 7-phosphate + D-Glyceraldehyde 3-phosphate <=> D-Erythrose 4-phosphate + D-Fructose 6-phosphate (R08575, EC 2.2.1.2). Catalysed by transaldolase: tal (PIG85_00880).
3) Sedoheptulose 7-phosphate + D-Glyceraldehyde 3-phosphate <=> D-Ribose 5-phosphate + D-Xylulose 5-phosphate (R01641, EC 2.2.1.1). Catalysed by transketolase: tkt.
4) D-Xylulose 5-phosphate <=> D-Ribulose 5-phosphate. D-Ribulose 5-phosphate <=> D-Xylulose 5-phosphate (R01529, EC 5.1.3.1). Catalysed by ribulose-phosphate 3-epimerase: rpe (PIG85_05510).
5) D-Ribulose 5-phosphate <=> D-Ribose 5-phosphate. D-Ribose 5-phosphate <=> D-Ribulose 5-phosphate (R01056, EC 5.3.1.6). Catalysed by ribose 5-phosphate isomerase B: PIG85_03815, PIG85_07160.

[Coenzyme A biosynthesis, pantothenate => CoA (module M00120, complete in this genome)]
1) Pantothenate <=> D-4'-Phosphopantothenate. ATP + Pantothenate <=> ADP + D-4'-Phosphopantothenate (R03018, EC 2.7.1.33). Catalysed by type I pantothenate kinase: coaA (PIG85_03185).
2) D-4'-Phosphopantothenate <=> (R)-4'-Phosphopantothenoyl-L-cysteine. CTP + D-4'-Phosphopantothenate + L-Cysteine <=> CMP + Diphosphate + (R)-4'-Phosphopantothenoyl-L-cysteine (R04231, EC 6.3.2.5). Catalysed by phosphopantothenoylcysteine decarboxylase / phosphopantothenate---cysteine ligase: coaBC (PIG85_05535).
3) (R)-4'-Phosphopantothenoyl-L-cysteine <=> Pantetheine 4'-phosphate. (R)-4'-Phosphopantothenoyl-L-cysteine <=> Pantetheine 4'-phosphate + CO2 (R03269, EC 4.1.1.36). Catalysed by phosphopantothenoylcysteine decarboxylase / phosphopantothenate---cysteine ligase: coaBC.
4) Pantetheine 4'-phosphate <=> Dephospho-CoA. ATP + Pantetheine 4'-phosphate <=> Diphosphate + Dephospho-CoA (R03035, EC 2.7.7.3). Catalysed by pantetheine-phosphate adenylyltransferase: coaD (PIG85_06270).
5) Dephospho-CoA <=> CoA. ATP + Dephospho-CoA <=> ADP + CoA (R00130, EC 2.7.1.24). Catalysed by dephospho-CoA kinase: coaE (PIG85_06135).

[Adenine ribonucleotide biosynthesis, IMP => ADP,ATP (module M00049, complete in this genome)]
1) IMP <=> N6-(1,2-Dicarboxyethyl)-AMP. GTP + IMP + L-Aspartate <=> GDP + Orthophosphate + N6-(1,2-Dicarboxyethyl)-AMP (R01135, EC 6.3.4.4). Catalysed by adenylosuccinate synthase: PIG85_10135.
2) N6-(1,2-Dicarboxyethyl)-AMP <=> AMP. N6-(1,2-Dicarboxyethyl)-AMP <=> Fumarate + AMP (R01083, EC 4.3.2.2). Catalysed by adenylosuccinate lyase: purB.
3) AMP <=> ADP. ATP + AMP <=> 2 ADP (R00127, EC 2.7.4.3). Catalysed by adenylate kinase: PIG85_02910.
4) ADP <=> ATP. ATP + NDP <=> ADP + Nucleoside triphosphate (R00331, EC 2.7.4.6). Catalysed by nucleoside-diphosphate kinase: ndk.

[Leucine biosynthesis, 2-oxoisovalerate => 2-oxoisocaproate (module M00432, complete in this genome)]
1) 3-Methyl-2-oxobutanoic acid + Acetyl-CoA <=> alpha-Isopropylmalate. alpha-Isopropylmalate + CoA <=> Acetyl-CoA + 3-Methyl-2-oxobutanoic acid + H2O (R01213, EC 2.3.3.13). Catalysed by 2-isopropylmalate synthase: leuA (PIG85_04510), cimA (PIG85_07250).
2) alpha-Isopropylmalate => (2R,3S)-3-Isopropylmalate. alpha-Isopropylmalate <=> 2-Isopropylmaleate + H2O (R03968, EC 4.2.1.33). Catalysed by 3-isopropylmalate/(R)-2-methylmalate dehydratase large subunit: leuC (PIG85_07120); 3-isopropylmalate/(R)-2-methylmalate dehydratase small subunit: leuD (PIG85_07115). Then: (2R,3S)-3-Isopropylmalate <=> 2-Isopropylmaleate + H2O (R04001, EC 4.2.1.33). Catalysed by 3-isopropylmalate/(R)-2-methylmalate dehydratase large subunit: leuC; 3-isopropylmalate/(R)-2-methylmalate dehydratase small subunit: leuD.
3) (2R,3S)-3-Isopropylmalate <=> 4-Methyl-2-oxopentanoate. (2R,3S)-3-Isopropylmalate + NAD+ <=> (2S)-2-Isopropyl-3-oxosuccinate + NADH + H+ (R04426, EC 1.1.1.85). Catalysed by 3-isopropylmalate dehydrogenase: PIG85_07265. Then: 4-Methyl-2-oxopentanoate + CO2 <=> (2S)-2-Isopropyl-3-oxosuccinate (R01652). Non-enzymatic.

[Lipoic acid biosynthesis, plants and bacteria, octanoyl-ACP => dihydrolipoyl-E2/H (module M00881, complete in this genome)]
1) Octanoyl-[acp] <=> [Lipoyl-carrier protein E2]-N6-octanoyl-L-lysine. Octanoyl-[acp] + Lipoyl-carrier protein E2 <=> [Lipoyl-carrier protein E2]-N6-octanoyl-L-lysine + Acyl-carrier protein (R12427, EC 2.3.1.181). Catalysed by lipoyl(octanoyl) transferase: lipB (PIG85_06375).
2) [Lipoyl-carrier protein E2]-N6-octanoyl-L-lysine <=> Enzyme N6-(dihydrolipoyl)lysine. [Lipoyl-carrier protein E2]-N6-octanoyl-L-lysine + [Fe-S] cluster scaffold protein carrying a [4Fe-4S]2+ cluster + 2 S-Adenosyl-L-methionine + 2 Reduced [2Fe-2S] ferredoxin + 8 H+ <=> Enzyme N6-(dihydrolipoyl)lysine + [Fe-S] cluster scaffold protein + 2 Hydrogen sulfide + 4 Fe2+ + 2 L-Methionine + 2 5'-Deoxyadenosine + 2 Oxidized [2Fe-2S] ferredoxin (R12423, EC 2.8.1.8). Catalysed by lipoyl synthase: lipA (PIG85_06380).
3) From the substrate of step 1: Octanoyl-[acp] <=> [Glycine cleavage system H]-N6-octanoyl-L-lysine. Octanoyl-[acp] + Glycine cleavage system H <=> [Glycine cleavage system H]-N6-octanoyl-L-lysine + Acyl-carrier protein (R12428, EC 2.3.1.181). Catalysed by lipoyl(octanoyl) transferase: lipB.
4) [Glycine cleavage system H]-N6-octanoyl-L-lysine <=> Dihydrolipoylprotein. [Glycine cleavage system H]-N6-octanoyl-L-lysine + [Fe-S] cluster scaffold protein carrying a [4Fe-4S]2+ cluster + 2 S-Adenosyl-L-methionine + 2 Reduced [2Fe-2S] ferredoxin + 8 H+ <=> Dihydrolipoylprotein + [Fe-S] cluster scaffold protein + 2 Hydrogen sulfide + 4 Fe2+ + 2 L-Methionine + 2 5'-Deoxyadenosine + 2 Oxidized [2Fe-2S] ferredoxin (R12424, EC 2.8.1.8). Catalysed by lipoyl synthase: lipA.

[UDP-Glc biosynthesis, Glc => UDP-Glc (module M00549, complete in this genome)]
1) alpha-D-Glucose <=> alpha-D-Glucose 6-phosphate. Reaction R02189 (PIG85_02965, PIG85_04760), as in step 1 of module M00001.
2) alpha-D-Glucose 6-phosphate <=> D-Glucose 1-phosphate. D-Glucose 1-phosphate <=> alpha-D-Glucose 6-phosphate (R00959, EC 5.4.2.2). Catalysed by phosphoglucomutase: pgm (PIG85_09275).
3) D-Glucose 1-phosphate <=> UDP-glucose. UTP + D-Glucose 1-phosphate <=> Diphosphate + UDP-glucose (R00289, EC 2.7.7.9). Catalysed by UTP--glucose-1-phosphate uridylyltransferase: PIG85_06320.

[Cysteine biosynthesis, serine => cysteine (module M00021, complete in this genome)]
1) L-Serine <=> O-Acetyl-L-serine. L-Serine + Acetyl-CoA <=> O-Acetyl-L-serine + CoA (R00586, EC 2.3.1.30). Catalysed by serine O-acetyltransferase: cysE (PIG85_07005).
2) O-Acetyl-L-serine + Hydrogen sulfide <=> L-Cysteine. O-Acetyl-L-serine + Hydrogen sulfide <=> L-Cysteine + Acetate (R00897, EC 2.5.1.47). Catalysed by cysteine synthase: cysK (PIG85_07000).

[Phosphate acetyltransferase-acetate kinase pathway, acetyl-CoA => acetate (module M00579, complete in this genome)]
1) Acetyl-CoA <=> Acetyl phosphate. Acetyl-CoA + Orthophosphate <=> CoA + Acetyl phosphate (R00230, EC 2.3.1.8). Catalysed by phosphate acetyltransferase: pta (PIG85_02630).
2) Acetyl phosphate <=> Acetate. ATP + Acetate <=> ADP + Acetyl phosphate (R00315, EC 2.7.2.1). Catalysed by acetate kinase: PIG85_02625.

[Proline degradation, proline => glutamate (module M00970, complete in this genome)]
1) L-Proline <=> (S)-1-Pyrroline-5-carboxylate. L-Proline + Quinone <=> (S)-1-Pyrroline-5-carboxylate + Hydroquinone (R01253, EC 1.5.5.2). Catalysed by RHH-type transcriptional regulator, proline utilization regulon repressor / proline dehydrogenase / delta 1-pyrroline-5-carboxylate dehydrogenase: PIG85_09775.
2) (S)-1-Pyrroline-5-carboxylate <=> L-Glutamate 5-semialdehyde. L-Glutamate 5-semialdehyde <=> (S)-1-Pyrroline-5-carboxylate + H2O (R03314). Non-enzymatic.
3) L-Glutamate 5-semialdehyde <=> L-Glutamate. L-Glutamate 5-semialdehyde + NADP+ + H2O <=> L-Glutamate + NADPH + H+ (R13148, EC 1.2.1.88). Catalysed by RHH-type transcriptional regulator, proline utilization regulon repressor / proline dehydrogenase / delta 1-pyrroline-5-carboxylate dehydrogenase: PIG85_09775.

[UDP-ManNAcA biosynthesis, UDP-GlcNAc => UDP-ManNAcA (module M01014, complete in this genome)]
1) UDP-N-acetyl-alpha-D-glucosamine <=> UDP-N-acetyl-D-mannosamine (R00420, EC 5.1.3.14). Catalysed by UDP-N-acetylglucosamine 2-epimerase (non-hydrolysing): wecB (PIG85_02700), wecB (PIG85_07815).
2) UDP-N-acetyl-D-mannosamine <=> UDP-N-acetyl-D-mannosaminouronate. UDP-N-acetyl-D-mannosamine + 2 NAD+ + H2O <=> UDP-N-acetyl-D-mannosaminouronate + 2 NADH + 2 H+ (R03317, EC 1.1.1.336). Catalysed by UDP-N-acetyl-D-mannosaminuronic acid dehydrogenase: wecC (PIG85_02705).

[UDP-Galf biosynthesis, UDP-Glc => UDP-Galf (module M01004, complete in this genome)]
1) UDP-glucose <=> UDP-alpha-D-galactose (R00291, EC 5.1.3.2). Catalysed by UDP-glucose 4-epimerase: galE (PIG85_03480).
2) UDP-alpha-D-galactose <=> UDP-alpha-D-galactofuranose (R00505, EC 5.4.99.9). Catalysed by UDP-galactopyranose mutase: glf (PIG85_03575).

[Pentose phosphate pathway (Pentose phosphate cycle) (module M00004, partly present)]
1) beta-D-Glucose 6-phosphate <=> D-Glucono-1,5-lactone 6-phosphate. beta-D-Glucose 6-phosphate + NADP+ <=> D-Glucono-1,5-lactone 6-phosphate + NADPH + H+ (R02736, EC 1.1.1.363, 1.1.1.49). Catalysed by glucose-6-phosphate 1-dehydrogenase: zwf (PIG85_06020). Alternatively: beta-D-Glucose 6-phosphate + NAD+ <=> D-Glucono-1,5-lactone 6-phosphate + NADH + H+ (R10907, EC 1.1.1.363). Catalysed by glucose-6-phosphate 1-dehydrogenase: zwf.
2) D-Glucono-1,5-lactone 6-phosphate <=> 6-Phospho-D-gluconate. Reaction R02035.
3) 6-Phospho-D-gluconate <=> D-Ribulose 5-phosphate. 6-Phospho-D-gluconate + NADP+ <=> D-Ribulose 5-phosphate + CO2 + NADPH + H+ (R01528, EC 1.1.1.44). Catalysed by 6-phosphogluconate dehydrogenase: gndA (PIG85_00310). Alternatively: 6-Phospho-D-gluconate + NAD+ <=> D-Ribulose 5-phosphate + CO2 + NADH + H+ (R10221, EC 1.1.1.343). Catalysed by 6-phosphogluconate dehydrogenase: gndA.
4) D-Ribulose 5-phosphate <=> D-Xylulose 5-phosphate. Reaction R01529 (rpe), as in step 4 of module M00007.
5) From the product of step 3: D-Ribulose 5-phosphate <=> D-Ribose 5-phosphate. Reaction R01056 (PIG85_03815, PIG85_07160), as in step 5 of module M00007.
6) D-Ribose 5-phosphate + D-Xylulose 5-phosphate <=> Sedoheptulose 7-phosphate + D-Glyceraldehyde 3-phosphate. Reaction R01641 (tkt), as in step 3 of module M00007.
7) Sedoheptulose 7-phosphate + D-Glyceraldehyde 3-phosphate <=> D-Erythrose 4-phosphate + D-Fructose 6-phosphate. Reaction R08575 (tal), as in step 2 of module M00007.
8) D-Erythrose 4-phosphate + D-Xylulose 5-phosphate <=> D-Fructose 6-phosphate + D-Glyceraldehyde 3-phosphate. Reaction R01067 (tkt), as in step 1 of module M00007.
9) D-Fructose 6-phosphate <=> alpha-D-Glucose 6-phosphate. Reaction R13199 (pgi), as in step 2 of module M00001.
10) alpha-D-Glucose 6-phosphate <=> beta-D-Glucose 6-phosphate (R02739, EC 5.3.1.9). Catalysed by glucose-6-phosphate isomerase: pgi.

[Tetrahydrofolate biosynthesis, GTP => THF (module M00126, partly present)]
1) GTP <=> Formamidopyrimidine nucleoside triphosphate. GTP + H2O <=> Formamidopyrimidine nucleoside triphosphate (R00428, EC 3.5.4.16). Catalysed by GTP cyclohydrolase IA: folE (PIG85_08525).
2) Formamidopyrimidine nucleoside triphosphate <=> 2,5-Diaminopyrimidine nucleoside triphosphate. Formamidopyrimidine nucleoside triphosphate + H2O <=> 2,5-Diaminopyrimidine nucleoside triphosphate + Formate (R05046, EC 3.5.4.16). Catalysed by GTP cyclohydrolase IA: folE.
3) 2,5-Diaminopyrimidine nucleoside triphosphate <=> 2,5-Diamino-6-(5'-triphosphoryl-3',4'-trihydroxy-2'-oxopentyl)-amino-4-oxopyrimidine (R05048, EC 3.5.4.16). Catalysed by GTP cyclohydrolase IA: folE.
4) 2,5-Diamino-6-(5'-triphosphoryl-3',4'-trihydroxy-2'-oxopentyl)-amino-4-oxopyrimidine <=> 7,8-Dihydroneopterin 3'-triphosphate. 7,8-Dihydroneopterin 3'-triphosphate + H2O <=> 2,5-Diamino-6-(5'-triphosphoryl-3',4'-trihydroxy-2'-oxopentyl)-amino-4-oxopyrimidine (R04639, EC 3.5.4.16). Catalysed by GTP cyclohydrolase IA: folE.
5) 7,8-Dihydroneopterin 3'-triphosphate <=> Dihydroneopterin phosphate. Reaction R04638.
6) Dihydroneopterin phosphate <=> 7,8-Dihydroneopterin. Reaction R04621.
7) 7,8-Dihydroneopterin <=> 6-(Hydroxymethyl)-7,8-dihydropterin. Reaction R03504.
8) 6-(Hydroxymethyl)-7,8-dihydropterin <=> 6-Hydroxymethyl-7,8-dihydropterin diphosphate. Reaction R03503.
9) From the product of step 7: 6-(Hydroxymethyl)-7,8-dihydropterin <=> Dihydropteroate. 6-(Hydroxymethyl)-7,8-dihydropterin + 4-Aminobenzoate <=> Dihydropteroate + H2O (R03066, EC 2.5.1.15). Catalysed by dihydropteroate synthase: folP (PIG85_08505).
10) From the product of step 8: 6-Hydroxymethyl-7,8-dihydropterin diphosphate <=> Dihydropteroate. 6-Hydroxymethyl-7,8-dihydropterin diphosphate + 4-Aminobenzoate <=> Diphosphate + Dihydropteroate (R03067, EC 2.5.1.15). Catalysed by dihydropteroate synthase: folP.
11) Dihydropteroate <=> Dihydrofolate. ATP + Dihydropteroate + L-Glutamate <=> ADP + Orthophosphate + Dihydrofolate (R02237, EC 6.3.2.12, 6.3.2.17). Catalysed by dihydrofolate synthase / folylpolyglutamate synthase: PIG85_06855.
12) Dihydrofolate <=> Tetrahydrofolate. Tetrahydrofolate + NAD+ <=> Dihydrofolate + NADH + H+ (R00936, EC 1.5.1.3). Catalysed by dihydrofolate reductase: PIG85_07365. Alternatively: Tetrahydrofolate + NADP+ <=> Dihydrofolate + NADPH + H+ (R00939, EC 1.5.1.3). Catalysed by dihydrofolate reductase: PIG85_07365.

[Riboflavin biosynthesis, plants and bacteria, GTP => riboflavin/FMN/FAD (module M00125, partly present)]
1) GTP <=> 2,5-Diamino-6-(5-phospho-D-ribosylamino)pyrimidin-4(3H)-one. GTP + 4 H2O <=> Formate + 2,5-Diamino-6-(5-phospho-D-ribosylamino)pyrimidin-4(3H)-one + 2 Orthophosphate (R00425, EC 3.5.4.25). Catalysed by 3,4-dihydroxy 2-butanone 4-phosphate synthase / GTP cyclohydrolase II: PIG85_04465.
2) 2,5-Diamino-6-(5-phospho-D-ribosylamino)pyrimidin-4(3H)-one <=> 5-Amino-6-(5'-phosphoribosylamino)uracil. 2,5-Diamino-6-(5-phospho-D-ribosylamino)pyrimidin-4(3H)-one + H2O <=> 5-Amino-6-(5'-phosphoribosylamino)uracil + Ammonia (R03459, EC 3.5.4.26). Catalysed by diaminohydroxyphosphoribosylaminopyrimidine deaminase / 5-amino-6-(5-phosphoribosylamino)uracil reductase: ribD (PIG85_04455).
3) 5-Amino-6-(5'-phosphoribosylamino)uracil <=> 5-Amino-6-(5'-phospho-D-ribitylamino)uracil. 5-Amino-6-(5'-phospho-D-ribitylamino)uracil + NADP+ <=> 5-Amino-6-(5'-phosphoribosylamino)uracil + NADPH + H+ (R03458, EC 1.1.1.193). Catalysed by diaminohydroxyphosphoribosylaminopyrimidine deaminase / 5-amino-6-(5-phosphoribosylamino)uracil reductase: ribD.
4) 5-Amino-6-(5'-phospho-D-ribitylamino)uracil <=> 5-Amino-6-(1-D-ribitylamino)uracil. Reaction R07280.
5) New starting compound: D-Ribulose 5-phosphate <=> L-3,4-Dihydroxybutan-2-one 4-phosphate. D-Ribulose 5-phosphate <=> L-3,4-Dihydroxybutan-2-one 4-phosphate + Formate (R07281, EC 4.1.99.12). Catalysed by 3,4-dihydroxy 2-butanone 4-phosphate synthase / GTP cyclohydrolase II: PIG85_04465.
6) 5-Amino-6-(1-D-ribitylamino)uracil + L-3,4-Dihydroxybutan-2-one 4-phosphate <=> 6,7-Dimethyl-8-(D-ribityl)lumazine. 5-Amino-6-(1-D-ribitylamino)uracil + L-3,4-Dihydroxybutan-2-one 4-phosphate <=> 6,7-Dimethyl-8-(D-ribityl)lumazine + 2 H2O + Orthophosphate (R04457, EC 2.5.1.78). Catalysed by 6,7-dimethyl-8-ribityllumazine synthase: ribH (PIG85_04470).
7) 6,7-Dimethyl-8-(D-ribityl)lumazine <=> Riboflavin. 2 6,7-Dimethyl-8-(D-ribityl)lumazine <=> Riboflavin + 5-Amino-6-(1-D-ribitylamino)uracil (R00066, EC 2.5.1.9). Catalysed by riboflavin synthase: PIG85_04460.
8) Riboflavin <=> FMN. ATP + Riboflavin <=> ADP + FMN (R00549, EC 2.7.1.26). Catalysed by riboflavin kinase / FMN adenylyltransferase: PIG85_06665.
9) FMN <=> FAD. ATP + FMN <=> Diphosphate + FAD (R00161, EC 2.7.7.2). Catalysed by riboflavin kinase / FMN adenylyltransferase: PIG85_06665.

[Gluconeogenesis, oxaloacetate => fructose-6P (module M00003, partly present)]
1) Oxaloacetate <=> Phosphoenolpyruvate. GTP + Oxaloacetate <=> GDP + Phosphoenolpyruvate + CO2 (R00431, EC 4.1.1.32). Catalysed by phosphoenolpyruvate carboxykinase (GTP): PIG85_09970. Alternatively: ITP + Oxaloacetate <=> IDP + Phosphoenolpyruvate + CO2 (R00726, EC 4.1.1.32). Catalysed by phosphoenolpyruvate carboxykinase (GTP): PIG85_09970.
2) Phosphoenolpyruvate <=> 2-Phospho-D-glycerate. Reaction R00658 (eno), as in step 9 of module M00001.
3) 2-Phospho-D-glycerate <=> 3-Phospho-D-glycerate. Reaction R01518 (PIG85_00655), as in step 8 of module M00001.
4) 3-Phospho-D-glycerate <=> 3-Phospho-D-glyceroyl phosphate. Reaction R01512 (PIG85_06050), as in step 7 of module M00001.
5) 3-Phospho-D-glyceroyl phosphate <=> D-Glyceraldehyde 3-phosphate. Reaction R01061 (gap), as in step 6 of module M00001.
6) D-Glyceraldehyde 3-phosphate <=> Glycerone phosphate. Reaction R01015 (tpiA), as in step 5 of module M00001.
7) Glycerone phosphate + D-Glyceraldehyde 3-phosphate <=> D-Fructose 1,6-bisphosphate. Reaction R01068 (fbaA, PIG85_02160), as in step 4 of module M00001.
8) D-Fructose 1,6-bisphosphate <=> D-Fructose 6-phosphate. Reaction R00762.

[Methionine biosynthesis, aspartate => homoserine => methionine (module M00017, partly present)]
1) L-Aspartate <=> 4-Phospho-L-aspartate. Reaction R00480 (PIG85_01560), as in step 1 of module M00526.
2) 4-Phospho-L-aspartate <=> L-Aspartate 4-semialdehyde. Reaction R02291 (PIG85_01565), as in step 2 of module M00526.
3) L-Aspartate 4-semialdehyde <=> L-Homoserine. Reaction R01773 (PIG85_04130), as in step 3 of module M00018. Alternatively: Reaction R01775 (PIG85_04130), as in step 3 of module M00018.
4) L-Homoserine <=> O-Succinyl-L-homoserine. Succinyl-CoA + L-Homoserine <=> CoA + O-Succinyl-L-homoserine (R01777, EC 2.3.1.46). Catalysed by homoserine O-acetyltransferase/O-succinyltransferase: PIG85_08570.
5) O-Succinyl-L-homoserine <=> L-Cystathionine. Reaction R03260.
6) From the product of step 3: L-Homoserine <=> O-Phospho-L-homoserine. Reaction R01771 (thrB), as in step 4 of module M00018.
